Lactobacillus fermentum L930BB (Tjmoutinho/Lactobacillus): One carbon pool by folate
Organism: Limosilactobacillus fermentum L930BB
9 reactions and 6 genes.
The model file names no subsystems; reactions are grouped by the subsystem or pathway that their identifiers have in BiGG, VMH, KEGG or MetaCyc, so a group may be only a fragment of its pathway.

- NADP + 5-10-Methylenetetrahydrofolate ⇌ NADPH + 5-10-Methenyltetrahydrofolate in the cytosol. 5,10-methylenetetrahydrofolate:NADP+ oxidoreductase (EC 1.5.1.5), encoded by 1407052_._3_._peg_._1403 and 1407052_._3_._peg_._1403.
- H2O + 5-10-Methenyltetrahydrofolate ⇌ H+ + 10-Formyltetrahydrofolate in the cytosol. 5,10-Methenyltetrahydrofolate 5-hydrolase(decyclizing) (EC 3.5.4.9), encoded by 1407052_._3_._peg_._1375 or (1407052_._3_._peg_._1403 and 1407052_._3_._peg_._1403).
- ATP + Formate + Tetrahydrofolate ⇌ ADP + Phosphate + 10-Formyltetrahydrofolate in the cytosol. Formate:tetrahydrofolate ligase (ADP-forming) (EC 6.3.4.3), encoded by 1407052_._3_._peg_._1375.
- 2 H+ + Tetrahydrofolate + N-Formyl-GAR ⇌ H2O + 5-10-Methenyltetrahydrofolate + GAR in the cytosol. rxn03005 (EC 2.1.2.2), encoded by 1407052_._3_._peg_._1095.
- H2O + 5-10-Methenyltetrahydrofolate ⇌ H+ + 5-Formyltetrahydrofolate in the cytosol. S-Aminomethyldihydrolipoylprotein:(6S)-tetrahydrofolate aminomethyltransferase (ammonia-forming) (EC 2.1.2.10), encoded by 1407052_._3_._peg_._1095.
- L-Glutamate + 5-Formyltetrahydrofolate ⇌ H+ + Tetrahydrofolate + N-Formyl-L-glutamate in the cytosol. 5-Formyltetrahydrofolate:L-glutamate N-formiminotransferase (EC 2.1.2.5), encoded by 1407052_._3_._peg_._1708.
- NADP + Tetrahydrofolate ⇌ NADPH + H+ + Dihydrofolate in the cytosol. 5,6,7,8-Tetrahydrofolate:NADP+ oxidoreductase (EC 1.5.1.3), encoded by 1407052_._3_._peg_._1046.
- NADP + Dihydrofolate ⇌ NADPH + H+ + Folate in the cytosol. Dihydrofolate:NADP+ oxidoreductase (EC 1.5.1.3), encoded by 1407052_._3_._peg_._1046.
- ATP + 5-Formyltetrahydrofolate → ADP + Phosphate + 5-10-Methenyltetrahydrofolate in the cytosol. 5-Formyltetrahydrofolate cyclo-ligase (ADP-forming) (EC 6.3.3.2), encoded by 1407052_._3_._peg_._1422.

Genes: 1407052_._3_._peg_._1403, 1407052_._3_._peg_._1708, 1407052_._3_._peg_._1375, 1407052_._3_._peg_._1422, 1407052_._3_._peg_._1095, 1407052_._3_._peg_._1046